Purine metabolism in Lactobacillus delbrueckii subsp. indicus
Subsystem of Lactobacillus delbrueckii subsp. indicus strain JCM 15610 (Tjmoutinho/Lactobacillus), a genome-scale metabolic model of Lactobacillus delbrueckii subsp. indicus. It holds 49 reactions and 38 genes.
The model file names no subsystems; reactions are grouped by the subsystem or pathway that their identifiers have in BiGG, VMH, KEGG or MetaCyc, so a group may be only a fragment of its pathway.

- H2O + Guanosine 3',5'-bis(diphosphate) -> PPi + GDP in the cytosol. guanosine-3',5'-bis(diphosphate) 3'-diphosphohydrolase (EC 3.1.7.2), encoded by 249265_._4_._peg_._1395.
- ATP + AMP + H+ <-> 2 ADP in the cytosol. ATP:AMP phosphotransferase (EC 2.7.4.3), encoded by 249265_._4_._peg_._373.
- GTP + trdrd -> H2O + dGTP + trdox in the cytosol. 2'-Deoxyguanosine 5'-triphosphate:oxydized-thioredoxin 2'-oxidoreductase (EC 1.17.4.2), encoded by 249265_._4_._peg_._203.
- H2O + L-Glutamine + PRPP -> PPi + L-Glutamate + H+ + 5-Phosphoribosylamine in the cytosol. 5-phosphoribosylamine:diphosphate phospho-alpha-D-ribosyltransferase (glutamate-amidating) (EC 2.4.2.14), encoded by 249265_._4_._peg_._876.
- ATP + Glycine + 5-Phosphoribosylamine -> ADP + Phosphate + H+ + GAR in the cytosol. 5-Phospho-D-ribosylamine:glycine ligase (ADP-forming) (EC 6.3.4.13), encoded by 249265_._4_._peg_._880.
- 10-Formyltetrahydrofolate + GAR <-> H+ + Tetrahydrofolate + N-Formyl-GAR in the cytosol. 10-Formyltetrahydrofolate:5'-phosphoribosylglycinamide formyltransferase (EC 2.1.2.2), encoded by 249265_._4_._peg_._878 or 249265_._4_._peg_._878.
- 10-Formyltetrahydrofolate + AICAR <-> Tetrahydrofolate + FAICAR in the cytosol. 10-Formyltetrahydrofolate:5'-phosphoribosyl-5-amino-4-imidazolecarboxamide formyltransferase (EC 2.1.2.3), encoded by 249265_._4_._peg_._879 and 249265_._4_._peg_._879.
- H2O + IMP <-> FAICAR in the cytosol. IMP 1,2-hydrolase (decyclizing) (EC 2.1.2.3, 3.5.4.10), encoded by 249265_._4_._peg_._879 and 249265_._4_._peg_._879.
- H2O + ATP + L-Glutamine + N-Formyl-GAR -> ADP + Phosphate + L-Glutamate + H+ + 5'-Phosphoribosylformylglycinamidine in the cytosol. 5'-Phosphoribosylformylglycinamide:L-glutamine amido-ligase (ADP-forming) (EC 6.3.5.3), encoded by 249265_._4_._peg_._873 and 249265_._4_._peg_._874 and 249265_._4_._peg_._875.
- ATP + 5'-Phosphoribosylformylglycinamidine <-> ADP + Phosphate + H+ + AIR in the cytosol. 2-(Formamido)-N1-(5-phosphoribosyl)acetamidine cyclo-ligase (ADP-forming) (EC 6.3.3.1), encoded by 249265_._4_._peg_._877 or 249265_._4_._peg_._877.
- H2O + AMP -> Phosphate + Adenosine in the cytosol. Adenosine 5'-monophosphate phosphohydrolase (EC 3.1.3.5), encoded by 249265_._4_._peg_._940.
- H2O + Adenosine <-> D-Ribose + Adenine in the cytosol. Adenosine ribohydrolase (EC 3.2.2.1, 3.2.2.7, 3.2.2.8), encoded by 249265_._4_._peg_._1464.
- H2O + Xanthosine <-> D-Ribose + XAN in the cytosol. Xanthosine ribohydrolase (EC 3.2.2.1, 3.2.2.8), encoded by 249265_._4_._peg_._1464.
- H2O + Inosine <-> D-Ribose + HYXN in the cytosol. Inosine ribohydrolase (EC 3.2.2.1, 3.2.2.2, 3.2.2.8), encoded by 249265_._4_._peg_._1464.
- H2O + Guanosine <-> D-Ribose + Guanine in the cytosol. Guanosine ribohydrolase (EC 3.2.2.1, 3.2.2.8), encoded by 249265_._4_._peg_._1464.
- PRPP + Guanine -> PPi + H+ + GMP in the cytosol. GMP:diphosphate 5-phospho-alpha-D-ribosyltransferase (EC 2.4.2.22, 2.4.2.7, 2.4.2.8), encoded by 249265_._4_._peg_._507.
- NADPH + 2 H+ + GMP -> NADP + NH3 + IMP in the cytosol. inosine-5'-phosphate:NADP+ oxidoreductase (aminating) (EC 1.6.6.8, 1.7.1.7), encoded by 249265_._4_._peg_._252.
- GTP + L-Aspartate + IMP -> Phosphate + GDP + 2 H+ + Adenylosuccinate in the cytosol. IMP:L-aspartate ligase (GDP-forming) (EC 6.3.4.4), encoded by 249265_._4_._peg_._251.
- Adenylosuccinate <-> AMP + Fumarate in the cytosol. N6-(1,2-dicarboxyethyl)AMP AMP-lyase (fumarate-forming) (EC 4.3.2.2), encoded by 249265_._4_._peg_._871 or 249265_._4_._peg_._871.
- SAICAR <-> H+ + Fumarate + AICAR in the cytosol. 1-(5'-Phosphoribosyl)-5-amino-4-(N-succinocarboxamide)-imidazole AMP-lyase (EC 4.3.2.2), encoded by 249265_._4_._peg_._871 or 249265_._4_._peg_._871.
- H2O + IMP -> Phosphate + Inosine in the cytosol. Inosine 5'-monophosphate phosphohydrolase (EC 3.1.3.5, 3.1.3.99), encoded by 249265_._4_._peg_._940.
- H2O + NAD + IMP <-> NADH + H+ + XMP in the cytosol. IMP:NAD+ oxidoreductase (EC 1.1.1.205), encoded by 249265_._4_._peg_._257.
- H2O + XMP -> Phosphate + Xanthosine in the cytosol. Xanthosine 5'-phosphate phosphohydrolase (EC 3.1.3.5), encoded by 249265_._4_._peg_._940.
- H2O + GMP -> Phosphate + Guanosine in the cytosol. Guanosine 5'-monophosphate phosphohydrolase (EC 3.1.3.5), encoded by 249265_._4_._peg_._940.
- ATP + H+ + GMP <-> ADP + GDP in the cytosol. ATP:GMP phosphotransferase (EC 2.7.4.8), encoded by 249265_._4_._peg_._899 or 249265_._4_._peg_._899.
- H2O + H+ + Guanine -> NH3 + XAN in the cytosol. Guanine aminohydrolase (EC 3.5.4.3), encoded by 249265_._4_._peg_._1220 or 249265_._4_._peg_._861.
- PRPP + XAN -> PPi + H+ + XMP in the cytosol. XMP:pyrophosphate phosphoribosyltransferase (EC 2.4.2.22, 2.4.2.8), encoded by 249265_._4_._peg_._507 or 249265_._4_._peg_._256.
- PRPP + HYXN -> PPi + H+ + IMP in the cytosol. IMP:diphosphate phospho-D-ribosyltransferase (EC 2.4.2.8), encoded by 249265_._4_._peg_._507.
- H2O + H+ + Adenine -> NH3 + HYXN in the cytosol. Adenine aminohydrolase (EC 3.5.4.2), encoded by 249265_._4_._peg_._1218 or 249265_._4_._peg_._1989.
- PRPP + Adenine -> PPi + AMP + H+ in the cytosol. AMP:diphosphate phospho-D-ribosyltransferase (EC 2.4.2.7, 2.4.2.8), encoded by 249265_._4_._peg_._983.
- ATP + Adenosine <-> ADP + AMP + H+ in the cytosol. ATP:adenosine 5'-phosphotransferase (EC 2.7.1.20, 2.7.1.74), encoded by 249265_._4_._peg_._812.
- H2O + H+ + Adenosine -> NH3 + Inosine in the cytosol. Adenosine aminohydrolase (EC 3.5.4.4), encoded by 249265_._4_._peg_._1220 or 249265_._4_._peg_._861.
- ATP + L-Aspartate + 5'-Phosphoribosyl-4-carboxy-5-aminoimidazole -> ADP + Phosphate + H+ + SAICAR in the cytosol. 1-(5-Phosphoribosyl)-5-amino-4-carboxyimidazole:L-aspartate ligase (ADP-forming) (EC 6.3.2.6), encoded by 249265_._4_._peg_._872 or 249265_._4_._peg_._877.
- H2O + ADPribose -> AMP + 2 H+ + ribose-5-phosphate in the cytosol. ADPribose ribophosphohydrolase (EC 3.6.1.-, 3.6.1.13, 3.6.1.21), encoded by 249265_._4_._peg_._1568 or 249265_._4_._peg_._711.
- ATP + GTP <-> AMP + 2 H+ + Guanosine 5'-triphosphate,3'-diphosphate in the cytosol. ATP:GTP 3'-diphosphotransferase (EC 2.7.6.5), encoded by 249265_._4_._peg_._1395 or (249265_._4_._peg_._1404 or 249265_._4_._peg_._552).
- ATP -> PPi + H+ + cAMP in the cytosol. ATP diphosphate-lyase (cyclizing; 3',5'-cyclic-AMP-forming) (EC 4.6.1.1), encoded by 249265_._4_._peg_._551 or 249265_._4_._peg_._551.
- H2O + 2',3'-Cyclic AMP -> H+ + 3'-AMP in the cytosol. 2',3'-Cyclic AMP 3'-nucleotidohydrolase (EC 3.1.4.16), encoded by 249265_._4_._peg_._1457.
- H2O + 2',3'-Cyclic GMP -> H+ + Gp in the cytosol. 2',3'-Cyclic GMP 3'-nucleotidohydrolase (EC 3.1.4.16), encoded by 249265_._4_._peg_._1457.
- ATP + CO2 + NH3 <-> ADP + 2 H+ + Carbamoylphosphate in the cytosol. ATP:carbamate phosphotransferase (EC 2.7.2.2), encoded by 249265_._4_._peg_._1699.
- H2O + 5-Hydroxyisourate -> H+ + 5-Hydroxy-2-oxo-4-ureido-2,5-dihydro-1H-imidazole-5-carboxylate in the cytosol. 5-Hydroxyisourate amidohydrolase (EC 3.5.2.17), encoded by 249265_._4_._peg_._1277 or 249265_._4_._peg_._1940.
- 5-Hydroxy-2-oxo-4-ureido-2,5-dihydro-1H-imidazole-5-carboxylate -> CO2 + (R)-Allantoin in the cytosol. rxn04457, no gene assigned.
- ATP + trdrd -> H2O + dATP + trdox in the cytosol. 2'-Deoxyadenosine 5'-triphosphate:oxydized-thioredoxin 2'-oxidoreductase (EC 1.17.4.2), encoded by 249265_._4_._peg_._203.
- H2O + dGMP -> Phosphate + Deoxyguanosine in the cytosol. 2'-Deoxyguanosine 5'-monophosphate phosphohydrolase (EC 3.1.3.5), encoded by 249265_._4_._peg_._940.
- ATP + Deoxyguanosine <-> ADP + H+ + dGMP in the cytosol. ATP:deoxyguanosine 5'-phosphotransferase (EC 2.7.1.113), encoded by ((249265_._4_._peg_._2003 or 249265_._4_._peg_._2004) and (249265_._4_._peg_._2003 or 249265_._4_._peg_._2004)) or (249265_._4_._peg_._2003 or 249265_._4_._peg_._2004).
- ATP + H+ + dGMP <-> ADP + dGDP in the cytosol. ATP:(d)GMP phosphotransferase (EC 2.7.4.12, 2.7.4.8), encoded by 249265_._4_._peg_._899 or 249265_._4_._peg_._899.
- ATP + Deoxyadenosine <-> ADP + H+ + dAMP in the cytosol. ATP:deoxyadenosine 5'-phosphotransferase (EC 2.7.1.76), encoded by (249265_._4_._peg_._2003 or 249265_._4_._peg_._2004) and (249265_._4_._peg_._2003 or 249265_._4_._peg_._2004).
- ATP + H+ + dAMP <-> ADP + dADP in the cytosol. ATP:dAMP phosphotransferase (EC 2.7.4.11, 2.7.4.3), encoded by 249265_._4_._peg_._373.
- H2O + dAMP -> Phosphate + Deoxyadenosine in the cytosol. 2'-Deoxyadenosine 5'-monophosphate phosphohydrolase (EC 3.1.3.5), encoded by 249265_._4_._peg_._940.
- H2O + H+ + Deoxyadenosine -> NH3 + Deoxyinosine in the cytosol. Deoxyadenosine aminohydrolase (EC 3.5.4.4), encoded by 249265_._4_._peg_._1220 or 249265_._4_._peg_._861.

Genes: 249265_._4_._peg_._507, 249265_._4_._peg_._871, 249265_._4_._peg_._1395, 249265_._4_._peg_._252, 249265_._4_._peg_._373, 249265_._4_._peg_._1218, 249265_._4_._peg_._1989, 249265_._4_._peg_._940, 249265_._4_._peg_._203, 249265_._4_._peg_._2003, 249265_._4_._peg_._2004, 249265_._4_._peg_._1464, 249265_._4_._peg_._983, 249265_._4_._peg_._876, 249265_._4_._peg_._251, 249265_._4_._peg_._899, 249265_._4_._peg_._872, 249265_._4_._peg_._877, 249265_._4_._peg_._256, 249265_._4_._peg_._879, 249265_._4_._peg_._1568, 249265_._4_._peg_._711, 249265_._4_._peg_._880, 249265_._4_._peg_._1404, 249265_._4_._peg_._552, 249265_._4_._peg_._551, 249265_._4_._peg_._1457, 249265_._4_._peg_._257, 249265_._4_._peg_._873, 249265_._4_._peg_._874, 249265_._4_._peg_._875, 249265_._4_._peg_._812, 249265_._4_._peg_._1699, 249265_._4_._peg_._1277, 249265_._4_._peg_._1940, 249265_._4_._peg_._1220, 249265_._4_._peg_._861, 249265_._4_._peg_._878